Pathway: Purine metabolism - Xanthomonas sp. ISO98C4
KEGG pathway xan00230
Organism: Xanthomonas sp. ISO98C4 (Prokaryotes > Bacteria > other Gammaproteobacteria > Xanthomonas)
Genes are placed on KEGG's reference pathway by orthology. The organism may not use every step.
Only part of this genome's gene assignments is listed here.
Class: Metabolism > Nucleotide metabolism

## Adenine ribonucleotide biosynthesis, IMP => ADP,ATP (module M00049, complete in this genome)
1) IMP => N6-(1,2-Dicarboxyethyl)-AMP. GTP + IMP + L-Aspartate <=> GDP + Orthophosphate + N6-(1,2-Dicarboxyethyl)-AMP (R01135, EC 6.3.4.4). Catalysed by adenylosuccinate synthase: AC801_05690.
2) N6-(1,2-Dicarboxyethyl)-AMP => AMP. Reaction R01083.
3) AMP <=> ADP. Reaction R00127 or R00333.
4) ADP <=> ATP. ATP + NDP <=> ADP + Nucleoside triphosphate (R00331, EC 2.7.4.6). Catalysed by nucleoside-diphosphate kinase: AC801_10655.

## Adenine ribonucleotide degradation, AMP => Urate (module M00958, partly present)
1) AMP => IMP. Reaction R00181.
2) IMP => Inosine. IMP + H2O <=> Inosine + Orthophosphate (R01126, EC 3.1.3.5). Catalysed by 5'-nucleotidase: AC801_08085; 5'/3'-nucleotidase: AC801_08715.
3) From the substrate of step 1: AMP => Adenosine. AMP + H2O <=> Adenosine + Orthophosphate (R00183, EC 3.1.3.5). Catalysed by 5'-nucleotidase: AC801_08085; 5'/3'-nucleotidase: AC801_08715.
4) Adenosine => Inosine. Adenosine + H2O <=> Inosine + Ammonia (R01560, EC 3.5.4.4). Catalysed by purine-nucleoside/S-methyl-5'-thioadenosine phosphorylase / adenosine deaminase: AC801_16075.
5) Inosine <=> Hypoxanthine. Inosine + Orthophosphate <=> Hypoxanthine + alpha-D-Ribose 1-phosphate (R01863, EC 2.4.2.1). Catalysed by purine-nucleoside/S-methyl-5'-thioadenosine phosphorylase / adenosine deaminase: AC801_16075.
6) Hypoxanthine => Xanthine. Hypoxanthine + NAD+ + H2O <=> Xanthine + NADH + H+ (R01768, EC 1.17.1.4). Catalysed by xanthine dehydrogenase YagR molybdenum-binding subunit: AC801_05820.
7) Xanthine => Urate. Xanthine + NAD+ + H2O <=> Urate + NADH + H+ (R02103, EC 1.17.1.4). Catalysed by xanthine dehydrogenase YagR molybdenum-binding subunit: AC801_05820.

## Guanine ribonucleotide degradation, GMP => Urate (module M00959, partly present)
1) GMP => Guanosine. GMP + H2O <=> Guanosine + Orthophosphate (R01227, EC 3.1.3.5). Catalysed by 5'-nucleotidase: AC801_08085; 5'/3'-nucleotidase: AC801_08715.
2) Guanosine <=> Guanine. Guanosine + Orthophosphate <=> Guanine + alpha-D-Ribose 1-phosphate (R02147, EC 2.4.2.1). Catalysed by purine-nucleoside/S-methyl-5'-thioadenosine phosphorylase / adenosine deaminase: AC801_16075.
3) Guanine => Xanthine. Reaction R01676.
4) Xanthine => Urate. Reaction R02103 (AC801_05820), as in step 7 of module M00958.

## Further reactions
- 5'-Phosphoribosylglycinamide => 5'-Phosphoribosyl-N-formylglycinamide. 10-Formyltetrahydrofolate + 5'-Phosphoribosylglycinamide <=> Tetrahydrofolate + 5'-Phosphoribosyl-N-formylglycinamide (R04325, EC 2.1.2.2). Catalysed by phosphoribosylglycinamide formyltransferase 1: AC801_14720.
- 5'-Phosphoribosylglycinamide => 5'-Phosphoribosyl-N-formylglycinamide. Formate + ATP + 5'-Phosphoribosylglycinamide <=> ADP + Orthophosphate + 5'-Phosphoribosyl-N-formylglycinamide (R06974, EC 6.3.1.21). Catalysed by phosphoribosylglycinamide formyltransferase 2: AC801_06140.
- 1-(5'-Phosphoribosyl)-5-amino-4-imidazolecarboxamide => 1-(5'-Phosphoribosyl)-5-formamido-4-imidazolecarboxamide. 10-Formyltetrahydrofolate + 1-(5'-Phosphoribosyl)-5-amino-4-imidazolecarboxamide <=> Tetrahydrofolate + 1-(5'-Phosphoribosyl)-5-formamido-4-imidazolecarboxamide (R04560, EC 2.1.2.3). Catalysed by phosphoribosylaminoimidazolecarboxamide formyltransferase / IMP cyclohydrolase: purH (AC801_02485).
- 1-(5'-Phosphoribosyl)-5-formamido-4-imidazolecarboxamide <=> IMP. IMP + H2O <=> 1-(5'-Phosphoribosyl)-5-formamido-4-imidazolecarboxamide (R01127, EC 3.5.4.10). Catalysed by phosphoribosylaminoimidazolecarboxamide formyltransferase / IMP cyclohydrolase: purH.
- GDP <=> GTP. ATP + GDP <=> ADP + GTP (R00330, EC 2.7.4.6). Catalysed by nucleoside-diphosphate kinase: AC801_10655.
- D-Ribose 5-phosphate => 5-Phospho-alpha-D-ribose 1-diphosphate. ATP + D-Ribose 5-phosphate <=> AMP + 5-Phospho-alpha-D-ribose 1-diphosphate (R01049, EC 2.7.6.1). Catalysed by ribose-phosphate pyrophosphokinase: AC801_04775.
- dADP <=> dATP. ATP + dADP <=> ADP + dATP (R01137, EC 2.7.4.6). Catalysed by nucleoside-diphosphate kinase: AC801_10655.
- dAMP <=> Deoxyadenosine. dAMP + H2O <=> Deoxyadenosine + Orthophosphate (R02088, EC 3.1.3.5). Catalysed by 5'-nucleotidase: AC801_08085; 5'/3'-nucleotidase: AC801_08715.
- Adenosine <=> AMP. ATP + Adenosine <=> ADP + AMP (R00185, EC 2.7.1.20). Catalysed by adenosine kinase: AC801_03270.
- Adenosine <=> Adenine. Adenosine + Orthophosphate <=> Adenine + alpha-D-Ribose 1-phosphate (R01561, EC 2.4.2.1). Catalysed by purine-nucleoside/S-methyl-5'-thioadenosine phosphorylase / adenosine deaminase: AC801_16075.
- Xanthosine 5'-phosphate => Xanthosine. Xanthosine 5'-phosphate + H2O <=> Xanthosine + Orthophosphate (R02719, EC 3.1.3.5). Catalysed by 5'-nucleotidase: AC801_08085; 5'/3'-nucleotidase: AC801_08715.
- dGDP <=> dGTP. ATP + dGDP <=> ADP + dGTP (R01857, EC 2.7.4.6). Catalysed by nucleoside-diphosphate kinase: AC801_10655.
- dGMP <=> Deoxyguanosine. dGMP + H2O <=> Deoxyguanosine + Orthophosphate (R01968, EC 3.1.3.5). Catalysed by 5'-nucleotidase: AC801_08085; 5'/3'-nucleotidase: AC801_08715.
- dZDP => dZTP. dZDP + ATP <=> dZTP + ADP (R12853, EC 2.7.4.6). Catalysed by nucleoside-diphosphate kinase: AC801_10655.
- GTP => Guanosine 3'-diphosphate 5'-triphosphate. ATP + GTP <=> AMP + Guanosine 3'-diphosphate 5'-triphosphate (R00429, EC 2.7.6.5). Catalysed by GTP pyrophosphokinase: relA (AC801_15545); GTP diphosphokinase / guanosine-3',5'-bis(diphosphate) 3'-diphosphatase: AC801_17175.
- Guanosine 3',5'-bis(diphosphate) <=> GDP. Guanosine 3',5'-bis(diphosphate) + H2O <=> GDP + Diphosphate (R00336, EC 3.1.7.2). Catalysed by GTP diphosphokinase / guanosine-3',5'-bis(diphosphate) 3'-diphosphatase: AC801_17175.
- IDP <=> ITP. ATP + IDP <=> ADP + ITP (R00722, EC 2.7.4.6). Catalysed by nucleoside-diphosphate kinase: AC801_10655.
- alpha-D-Ribose 1-phosphate <=> D-Ribose 5-phosphate (R01057, EC 5.4.2.2). Catalysed by phosphomannomutase / phosphoglucomutase: AC801_17950, AC801_19525.
- dIDP <=> dITP. ATP + dIDP <=> ADP + dITP (R03530, EC 2.7.4.6). Catalysed by nucleoside-diphosphate kinase: AC801_10655.
- 3'-AMP => Adenosine. 3'-AMP + H2O <=> Adenosine + Orthophosphate (R01562, EC 3.1.3.6). Catalysed by 5'/3'-nucleotidase: AC801_08715.
- Guanosine 3'-phosphate => Guanosine. Guanosine 3'-phosphate + H2O <=> Guanosine + Orthophosphate (R02148, EC 3.1.3.6). Catalysed by 5'/3'-nucleotidase: AC801_08715.
- Sulfate => Adenylyl sulfate. ATP + Sulfate <=> Diphosphate + Adenylyl sulfate (R00529, EC 2.7.7.4). Catalysed by bifunctional enzyme CysN/CysC: AC801_16820; sulfate adenylyltransferase subunit 2: AC801_16825.
- Adenylyl sulfate => 3'-Phosphoadenylyl sulfate. ATP + Adenylyl sulfate <=> ADP + 3'-Phosphoadenylyl sulfate (R00509, EC 2.7.1.25). Catalysed by bifunctional enzyme CysN/CysC: AC801_16820.

## Modules complete in this genome
- De novo purine biosynthesis, PRPP + glutamine => IMP (M00048)
- Adenine ribonucleotide biosynthesis, IMP => ADP,ATP (M00049)
- PRPP biosynthesis, ribose-5P => PRPP (M00005)
